SRR9220388.asm1 (Gibbons-Lab/2021_microbiome_course_data): Starch and sucrose metabolism
Organism: an organism or community that the file does not name
13 reactions and 14 genes.
The model file names no subsystems; reactions are grouped by the subsystem or pathway that their identifiers have in BiGG, VMH, KEGG or MetaCyc, so a group may be only a fragment of its pathway.

1. 6PHBG_2
   Cellobiose 6 phosphate C12H21O14P + H2O → D-Glucose 6-phosphate + D-Glucose + 2 H+  (cytosol)
   Genes: k141_2810_166 or k141_460_139

2. Beta-fructofuranosidase
   H2O + Alpha,alpha'-Trehalose 6-phosphate ⇌ D-Fructose + D-Glucose 6-phosphate  (cytosol)
   Genes: k141_1690_25

3. Maltose 6  phosphate glucosidase, EC 3.2.1.122
   H2O + Maltose 6'-phosphate ⇌ D-Glucose 6-phosphate + D-Glucose  (cytosol)
   Genes: k141_1690_25 or k141_460_139

4. Beta-glucosidase, EC 3.2.1.21, 3.2.1.74
   Cellobiose + H2O ⇌ 2 D-Glucose  (cytosol)
   Genes: k141_2203_65 or k141_2403_64

5. Glycogen synthase  ADPGlc   4 units
   4 ADPglucose → 4 ADP + Glycogen 4 units linear glucan + 4 H+  (cytosol)
   Genes: k141_1012_55

6. 1 4 alpha glucan branching enzyme  glyg4n   bglyg4n
   Glycogen 4 units linear glucan → Branching glycogen 4 units  (cytosol)
   Genes: k141_1012_52

7. Glycogen phosphorylase  4 units
   Branching glycogen 4 units + 4 Phosphate → 4 D-Glucose 1-phosphate  (cytosol)
   Genes: k141_1012_56

8. Glycogen debranching enzyme  bglyg4n   glyg4n
   Branching glycogen 4 units → Glycogen 4 units linear glucan  (cytosol)
   Genes: k141_1012_53

9. Glycogen phosphorylase  4 units
   Glycogen 4 units linear glucan + 4 Phosphate → 4 D-Glucose 1-phosphate  (cytosol)
   Genes: k141_1012_56

10. Isoamylase
   Branching glycogen 4 units + H2O → Maltotetraose  (cytosol)
   Genes: k141_1012_53

11. Alpha glucosidase, EC 3.2.1.20
   H2O + Maltose → 2 D-Glucose  (cytosol)
   Genes: k141_1500_103 or k141_2940_35

12. MNXR86162
   Maltose + Phosphate → H2O + Maltose 6'-phosphate  (cytosol)
   Genes: k141_2889_257

13. PGMT_2
   Beta D Glucose 1 phosphate → D-Glucose 6-phosphate  (cytosol)
   Genes: k141_1362_1 or k141_1690_58

Genes: k141_2810_166, k141_460_139, k141_2203_65, k141_2403_64, k141_1690_25, k141_1012_52, k141_1012_56, k141_1012_55, k141_1012_53, k141_1500_103, k141_2940_35, k141_2889_257, k141_1362_1, k141_1690_58